One subsystem of AGORA2 Staphylococcus aureus subsp aureus USA300 TCH959, a genome-scale metabolic model of Staphylococcus aureus subsp aureus USA300 TCH959, version 2.01: 9 reactions and 6 genes.

1. 6-phospho-beta-galactosidase, EC 3.2.1.85
   H2O + Lactose 6-phosphate <=> 6-Phospho-D-galactose + D-glucose  (cytosol)

2. 6-phospho-beta-galactosidase, EC 3.2.1.85
   H2O + Lactose 6-phosphate <=> 6-Phospho-D-galactose + beta D-glucose  (cytosol)
   Genes: HMPREF0776_RS07375
   MetaNetX MNXR59466

3. galactose-6-phosphate isomerase, EC 5.3.1.26
   6-Phospho-D-galactose <=> D-Tagatose 6-phosphate  (cytosol)
   MetaNetX MNXR55526

4. Galactitol-1-phosphate dehydrogenase, EC 1.1.1.251
   Galactitol 1-phosphate + NAD+ <=> H+ + NADH + D-Tagatose 6-phosphate  (cytosol)
   Genes: HMPREF0776_RS11090
   MetaNetX MNXR2713

5. Galactokinase, EC 2.7.1.6
   ATP + D-Galactose => ADP + D-galactopyranose 1-phosphate + H+  (cytosol)
   MetaNetX MNXR32659

6. UDPglucose-Hexose-1-Phosphate Uridylyltransferase, EC 2.7.7.12
   D-galactopyranose 1-phosphate + UDPglucose <=> D-Glucose 1-phosphate + UDP-D-galactose(2-)  (cytosol)
   KEGG R00955; MetaNetX MNXR105090

7. UTP-Glucose-1-Phosphate Uridylyltransferase, EC 2.7.7.9
   D-Glucose 1-phosphate + H+ + UTP <=> Diphosphate + UDPglucose  (cytosol)
   Genes: HMPREF0776_RS08970
   MetaNetX MNXR69105

8. UDPglucose 4-Epimerase, EC 5.1.3.2
   UDPglucose <=> UDP-D-galactose(2-)  (cytosol)
   Genes: HMPREF0776_RS10675 or HMPREF0776_RS10500
   KEGG R00291; MetaNetX MNXR105057

9. Tagatose-bisphosphate aldolase, EC 4.1.2.40
   D-Tagatose 1,6-biphosphate <=> Dihydroxyacetone phosphate + Glyceraldehyde 3-phosphate  (cytosol)
   Genes: HMPREF0776_RS07390
   MetaNetX MNXR51075

Genes: HMPREF0776_RS07375, HMPREF0776_RS08970, HMPREF0776_RS11090, HMPREF0776_RS07390, HMPREF0776_RS10675, HMPREF0776_RS10500

Subsystem: Galactose metabolism